One subsystem of EMBL GEMs Microbacterium paraoxydans DSM 15019, a genome-scale metabolic model of Microbacterium paraoxydans DSM 15019: 32 reactions and 33 genes.
The model file names no subsystems; reactions are grouped by the subsystem or pathway that their identifiers have in BiGG, VMH, KEGG or MetaCyc, so a group may be only a fragment of its pathway.

1. Acetylornithine deacetylase, EC 3.5.1.16
   N2-Acetyl-L-ornithine + H2O → Acetate + Ornithine  (cytosol)
   Genes: WP_060922603.1

2. Ornithine carbamoyltransferase, EC 2.1.3.3
   Carbamoyl phosphate + Ornithine ⇌ L-Citrulline + H+ + Phosphate  (cytosol)
   Genes: WP_060923306.1 or WP_082749989.1

3. Argininosuccinate synthase, EC 6.3.4.5
   L-Aspartate + ATP + L-Citrulline → AMP + N(omega)-(L-Arginino)succinate + H+ + Diphosphate  (cytosol)
   Genes: argG

4. Argininosuccinate lyase, EC 4.3.2.1
   N(omega)-(L-Arginino)succinate ⇌ L-Arginine + Fumarate  (cytosol)
   Genes: argG or argH

5. Arginine decarboxylase, EC 4.1.1.19
   L-Arginine + H+ → Agmatine + CO2  (cytosol)

6. Agmatinase, EC 3.5.3.11
   Agmatine + H2O → Putrescine + Urea  (cytosol)
   Genes: WP_060922978.1

7. Putrescine Transaminase, EC 2.6.1.82
   2-Oxoglutarate + Putrescine → 4-Aminobutanal + L-Glutamate  (cytosol)

8. Aminobutyraldehyde dehydrogenase, EC 1.2.1.3
   4-Aminobutanal + H2O + Nicotinamide adenine dinucleotide → 4-Aminobutanoate + 2 H+ + Nicotinamide adenine dinucleotide - reduced  (cytosol)
   Genes: hpaE or WP_060923584.1

9. 4-aminobutyrate transaminase, EC 2.6.1.19
   4-Aminobutanoate + 2-Oxoglutarate → L-Glutamate + Succinic semialdehyde  (cytosol)
   Genes: WP_060922947.1 or WP_060923365.1

10. N-acetylglutamate synthase, EC 2.3.1.1
   Acetyl-CoA + L-Glutamate → N-Acetyl-L-glutamate + Coenzyme A + H+  (cytosol)
   Genes: WP_060922493.1 or WP_060923304.1

11. Acetylglutamate kinase, EC 2.7.2.8
   N-Acetyl-L-glutamate + ATP → N-Acetyl-L-glutamyl 5-phosphate + ADP  (cytosol)
   Genes: argB

12. N-acetyl-g-glutamyl-phosphate reductase, EC 1.2.1.38
   N-Acetyl-L-glutamate 5-semialdehyde + Nicotinamide adenine dinucleotide phosphate + Phosphate ⇌ N-Acetyl-L-glutamyl 5-phosphate + H+ + Nicotinamide adenine dinucleotide phosphate - reduced  (cytosol)
   Genes: WP_060923303.1

13. Acetylornithine transaminase, EC 2.6.1.11
   N2-Acetyl-L-ornithine + 2-Oxoglutarate ⇌ N-Acetyl-L-glutamate 5-semialdehyde + L-Glutamate  (cytosol)
   Genes: WP_060922561.1 or WP_060923305.1

14. N-acetylornithine deacetylase
   N-Acetyl-L-glutamate 5-semialdehyde + H2O → Acetate + L-Glutamate 5-semialdehyde  (cytosol)
   Genes: WP_060922603.1

15. L-glutamate 5-semialdehyde dehydratase (spontaneous)
   L-Glutamate 5-semialdehyde → 1-Pyrroline-5-carboxylate + H+ + H2O  (cytosol)
   Genes: none (spontaneous)

16. 1-pyrroline-5-carboxylate dehydrogenase, EC 1.5.1.12
   1-Pyrroline-5-carboxylate + 2 H2O + Nicotinamide adenine dinucleotide → L-Glutamate + H+ + Nicotinamide adenine dinucleotide - reduced  (cytosol)
   Genes: WP_060922888.1 or WP_083370931.1

17. Glutamate 5-kinase, EC 2.7.2.11
   ATP + L-Glutamate → ADP + L-Glutamate 5-phosphate  (cytosol)
   Genes: WP_060921681.1

18. Glutamate-5-semialdehyde dehydrogenase, EC 1.2.1.41
   L-Glutamate 5-phosphate + H+ + Nicotinamide adenine dinucleotide phosphate - reduced → L-Glutamate 5-semialdehyde + Nicotinamide adenine dinucleotide phosphate + Phosphate  (cytosol)
   Genes: WP_060921682.1

19. Glutamate 5 semialdehyde dehydrogenase, EC 1.2.1.41
   L-Glutamate 5-phosphate + H+ + Nicotinamide adenine dinucleotide - reduced → L-Glutamate 5-semialdehyde + Nicotinamide adenine dinucleotide + Phosphate  (cytosol)
   Genes: WP_060921682.1

20. Pyrroline-5-carboxylate reductase, EC 1.5.1.2
   1-Pyrroline-5-carboxylate + 2 H+ + Nicotinamide adenine dinucleotide phosphate - reduced → Nicotinamide adenine dinucleotide phosphate + L-Proline  (cytosol)
   Genes: WP_060921697.1

21. Proline dehydrogenase, EC 1.5.99.8
   Flavin adenine dinucleotide oxidized + L-Proline → 1-Pyrroline-5-carboxylate + Flavin adenine dinucleotide reduced + H+  (cytosol)
   Genes: WP_060922888.1 or WP_083370931.1

22. Pyrroline-5-carboxylate reductase(nadh), EC 1.5.99.8
   1-Pyrroline-5-carboxylate + 2 H+ + Nicotinamide adenine dinucleotide - reduced → Nicotinamide adenine dinucleotide + L-Proline  (cytosol)
   Genes: WP_060921697.1

23. Gamma-hydroxybutyrate dehydrogenase (NADH), EC 1.1.1.61
   H+ + Nicotinamide adenine dinucleotide - reduced + Succinic semialdehyde ⇌ Gamma-hydroxybutyrate + Nicotinamide adenine dinucleotide  (cytosol)
   Genes: AC5LWX_RS13665

24. Succinate-semialdehyde dehydrogenase (NAD), EC 1.2.1.24
   H2O + Nicotinamide adenine dinucleotide + Succinic semialdehyde → 2 H+ + Nicotinamide adenine dinucleotide - reduced + Succinate  (cytosol)
   Genes: WP_060922482.1 or WP_060923240.1 or WP_060923241.1

25. Succinate-semialdehyde dehydrogenase (NADP), EC 1.2.1.79
   H2O + Nicotinamide adenine dinucleotide phosphate + Succinic semialdehyde → 2 H+ + Nicotinamide adenine dinucleotide phosphate - reduced + Succinate  (cytosol)
   Genes: WP_060922482.1 or WP_060923240.1 or WP_060923241.1

26. L Arginine pyruvate transaminase, EC 2.6.1.84
   L-Arginine + Pyruvate ⇌ L-Alanine + 2-Oxoarginine  (cytosol)
   Genes: WP_060923271.1

27. Oxoarginine decarboxylase, EC 4.1.1.75
   H+ + 2-Oxoarginine → CO2 + 4-Guanidinobutanal  (cytosol)
   Genes: WP_060921584.1

28. 4 Guanidinobutanoate, EC 1.2.1.54
   H2O + Nicotinamide adenine dinucleotide + 4-Guanidinobutanal → 2 H+ + Nicotinamide adenine dinucleotide - reduced + 4 Guanidinobutanoate  (cytosol)
   Genes: WP_060921349.1

29. 4-Guanidinobutanoate amidinohydrolase, EC 3.5.3.7
   H2O + 4 Guanidinobutanoate → 4-Aminobutanoate + Urea  (cytosol)
   Genes: WP_025102677.1

30. Ornithine transaminase, EC 2.6.1.13
   2-Oxoglutarate + Ornithine → L-Glutamate + L-Glutamate 5-semialdehyde  (cytosol)
   Genes: WP_060922635.1

31. Aminopeptidase (pro-gly)
   H2O + L-Prolinylglycine → Glycine + L-Proline  (cytosol)
   Genes: WP_060921824.1

32. Carbamoyl-phosphate synthase (glutamine-hydrolysing), EC 6.3.5.5
   2 ATP + L-Glutamine + H2O + Bicarbonate → 2 ADP + Carbamoyl phosphate + L-Glutamate + 2 H+ + Phosphate  (cytosol)
   Genes: WP_060922164.1 or WP_060922165.1

Genes: WP_060922947.1, WP_060923365.1, hpaE, WP_060923584.1, argB, WP_060922493.1, WP_060923304.1, WP_060922603.1, WP_060922561.1, WP_060923305.1, WP_060922978.1, WP_060923303.1, WP_060921824.1, argG, argH, WP_060923271.1, WP_060922164.1, WP_060922165.1, WP_060921682.1, WP_060921349.1, AC5LWX_RS13665, WP_060921681.1, WP_025102677.1, WP_060921584.1, WP_060923306.1, WP_082749989.1, WP_060922635.1, WP_060922888.1, WP_083370931.1, WP_060921697.1, WP_060922482.1, WP_060923240.1, WP_060923241.1

Subsystem: Arginine and proline metabolism